One subsystem of lane121s003954_shovill (franciscozorrilla/soil_auxo), a genome-scale metabolic model of an organism or community that the file does not name: 10 reactions and 9 genes.
The model file names no subsystems; reactions are grouped by the subsystem or pathway that their identifiers have in BiGG, VMH, KEGG or MetaCyc, so a group may be only a fragment of its pathway.

- 2-Dehydro-3-deoxy-D-gluconate 6-phosphate => Glyceraldehyde 3-phosphate + Pyruvate in the cytosol. 2-dehydro-3-deoxy-phosphogluconate aldolase (EC 4.1.2.14, 4.1.2.55), encoded by contig00006_34.
- Glyceraldehyde 3-phosphate + Sedoheptulose 7-phosphate <=> D-Erythrose 4-phosphate + D-Fructose 6-phosphate in the cytosol. Transaldolase (EC 2.2.1.2), encoded by contig00006_143.
- D-Erythrose 4-phosphate + D-Xylulose 5-phosphate <=> D-Fructose 6-phosphate + Glyceraldehyde 3-phosphate in the cytosol. Transketolase (EC 2.2.1.1), encoded by contig00008_50.
- Alpha-D-Ribose 5-phosphate + D-Xylulose 5-phosphate <=> Glyceraldehyde 3-phosphate + Sedoheptulose 7-phosphate in the cytosol. Transketolase (EC 2.2.1.1), encoded by contig00008_50.
- D-Glucose 6-phosphate + NADP+ <=> 6-phospho-D-glucono-1,5-lactone + H+ + NADPH in the cytosol. Glucose 6-phosphate dehydrogenase (EC 1.1.1.363, 1.1.1.49), encoded by contig00009_157.
- 6-phospho-D-glucono-1,5-lactone + H2O => 6-Phospho-D-gluconate + H+ in the cytosol. 6-phosphogluconolactonase (EC 3.1.1.31), encoded by contig00002_208.
- 6-Phospho-D-gluconate + NADP+ => CO2 + NADPH + D-Ribulose 5-phosphate in the cytosol. Phosphogluconate dehydrogenase (EC 1.1.1.351, 1.1.1.44), encoded by contig00009_149.
- D-Ribulose 5-phosphate <=> D-Xylulose 5-phosphate in the cytosol. Ribulose 5-phosphate 3-epimerase (EC 5.1.3.1), encoded by contig00001_249.
- Alpha-D-Ribose 5-phosphate <=> D-Ribulose 5-phosphate in the cytosol. Ribose-5-phosphate isomerase (EC 5.3.1.6), encoded by contig00006_126.
- D-Glucose 6-phosphate <=> Beta D glucose 6 phosphate in the cytosol. Glucose 6 phosphate isomerase (EC 5.1.3.15, 5.3.1.9), encoded by contig00012_5.

Subsystem: Pentose phosphate pathway